Alternate Carbon Metabolism in Burkholderia gladioli
Subsystem of Burkholderia.gladioli_23_model (LanCong07/maize), a genome-scale metabolic model of Burkholderia gladioli. It holds 43 reactions and 20 genes.
The model file names no subsystems; reactions are grouped by the subsystem or pathway that their identifiers have in BiGG, VMH, KEGG or MetaCyc, so a group may be only a fragment of its pathway.

reaction | equation | compartment | EC | gene rule | PMID
Acetyl-CoA:acetoacetyl-CoA transferase | Acetoacetate + Acetyl-CoA -> Acetoacetyl-CoA + Acetate | cytosol | 2.8.3.8, 2.8.3.9 | bin2_SPAdes_re_assembly_contigs_fa_33 | -
Alcohol dehydrogenase (glycerol) | D-Glyceraldehyde + H+ + Nicotinamide adenine dinucleotide - reduced <-> Glycerol + Nicotinamide adenine dinucleotide | cytosol | 1.1.1.21, 1.1.1.72 | bin2_SPAdes_re_assembly_contigs_fa_216 | -
Glycerol kinase | ATP + Glycerol -> ADP + Glycerol 3-phosphate + H+ | cytosol | 2.7.1.30 | bin2_SPAdes_re_assembly_contigs_fa_223 | -
Aldehyde dehydrogenase (phenylacetaldehyde, NAD) | H2O + Nicotinamide adenine dinucleotide + Phenylacetaldehyde <-> 2 H+ + Nicotinamide adenine dinucleotide - reduced + Phenylacetic acid | cytosol | 1.2.1.39, 1.2.1.5 | bin2_SPAdes_re_assembly_contigs_fa_216 | -
Phenylacetate-CoA ligase | ATP + Coenzyme A + Phenylacetic acid -> AMP + Phenylacetyl-CoA + Diphosphate | cytosol | 6.2.1.30 | bin2_SPAdes_re_assembly_contigs_fa_205 | -
Phenylacetyl-CoA thioesterase | H2O + Phenylacetyl-CoA -> Coenzyme A + H+ + Phenylacetic acid | cytosol | - | - | -
Aldehyde dehydrogenase (butanal, NAD) | Butanal + H2O + Nicotinamide adenine dinucleotide -> Butyrate (n-C4:0) + 2 H+ + Nicotinamide adenine dinucleotide - reduced | cytosol | - | - | -
Acetyl-CoA:butyrate-CoA transferase | Acetyl-CoA + Butyrate (n-C4:0) -> Acetate + Butanoyl-CoA | cytosol | 2.8.3.8 | - | -
Altronate hydrolase | D-Altronate -> 2-Dehydro-3-deoxy-D-gluconate + H2O | cytosol | 4.2.1.7 | bin2_SPAdes_re_assembly_contigs_fa_169 | -
2-dehydro-3-deoxygluconokinase | 2-Dehydro-3-deoxy-D-gluconate + ATP -> 2-Dehydro-3-deoxy-D-gluconate 6-phosphate + ADP + H+ | cytosol | 2.7.1.178, 2.7.1.45 | - | -
Cinnamate dioxygenase | Trans-Cinnamate + H+ + Nicotinamide adenine dinucleotide - reduced + O2 -> Cis-3-(3-carboxyethenyl)-3,5-cyclohexadiene-1,2-diol + Nicotinamide adenine dinucleotide | cytosol | 1.14.12.19 | - | -
2,3-dihydroxycinnamate dehydrogenase | Cis-3-(3-carboxyethenyl)-3,5-cyclohexadiene-1,2-diol + Nicotinamide adenine dinucleotide -> 2,3-dihydroxicinnamic acid + H+ + Nicotinamide adenine dinucleotide - reduced | cytosol | 1.3.1.87 | - | -
2,3-dihydroxycinnamate 1,2-dioxygenase | 2,3-dihydroxicinnamic acid + O2 -> H+ + 2-hydroxy-6-ketononatrienedioate | cytosol | 1.13.11.16 | - | -
2-hydroxy-6-ketononotrienedioate hydrolase | H2O + 2-hydroxy-6-ketononatrienedioate -> Fumarate + H+ + 2-Oxopent-4-enoate | cytosol | 3.7.1.14 | - | -
2-oxopent-4-enoate hydratase | H2O + 2-Oxopent-4-enoate -> 4-Hydroxy-2-oxopentanoate | cytosol | 4.2.1.80 | - | -
4-hydroxy-2-oxopentanoate aldolase | 4-Hydroxy-2-oxopentanoate -> Acetaldehyde + Pyruvate | cytosol | 4.1.2.n4, 4.1.3.39 | bin2_SPAdes_re_assembly_contigs_fa_159 | -
Aldehyde dehydrogenase (acetaldehyde, NAD) | Acetaldehyde + H2O + Nicotinamide adenine dinucleotide -> Acetate + 2 H+ + Nicotinamide adenine dinucleotide - reduced | cytosol | 1.2.1.3, 1.2.1.5 | bin2_SPAdes_re_assembly_contigs_fa_151 or bin2_SPAdes_re_assembly_contigs_fa_201 or bin2_SPAdes_re_assembly_contigs_fa_216 | -
Aldehyde dehydrogenase (acetaldehyde, NADP) | Acetaldehyde + H2O + Nicotinamide adenine dinucleotide phosphate -> Acetate + 2 H+ + Nicotinamide adenine dinucleotide phosphate - reduced | cytosol | 1.2.1.-, 1.2.1.4, 1.2.1.5 | bin2_SPAdes_re_assembly_contigs_fa_151 or bin2_SPAdes_re_assembly_contigs_fa_201 or bin2_SPAdes_re_assembly_contigs_fa_216 or bin2_SPAdes_re_assembly_contigs_fa_67 | -
Fructose-1-phosphate kinase | ATP + D-Fructose 1-phosphate -> ADP + D-Fructose 1,6-bisphosphate + H+ | cytosol | 2.7.1.56 | - | -
Galactarate dehydratase | D-Galactarate -> 5-Dehydro-4-deoxy-D-glucarate + H2O | cytosol | 4.2.1.42 | bin2_SPAdes_re_assembly_contigs_fa_160 | -
Glycolate oxidase | Glycolate + Menaquinone 8 -> Glyoxylate + Menaquinol 8 | cytosol | - | - | -
Lactaldehyde dehydrogenase | H2O + L-Lactaldehyde + Nicotinamide adenine dinucleotide -> 2 H+ + L-Lactate + Nicotinamide adenine dinucleotide - reduced | cytosol | 1.2.1.22 | bin2_SPAdes_re_assembly_contigs_fa_216 | -
Mannose-6-phosphate isomerase | D-Mannose 6-phosphate <-> D-Fructose 6-phosphate | cytosol | 5.3.1.8 | bin2_SPAdes_re_assembly_contigs_fa_29 | -
2-methylcitrate dehydratase | 2-Methylcitrate -> Cis-2-Methylaconitate + H2O | cytosol | 4.2.1.79 | bin2_SPAdes_re_assembly_contigs_fa_46 | -
2-methylisocitrate dehydratase | Cis-2-Methylaconitate + H2O <-> Methylisocitrate | cytosol | 4.2.1.99 | bin2_SPAdes_re_assembly_contigs_fa_172 or bin2_SPAdes_re_assembly_contigs_fa_189 or bin2_SPAdes_re_assembly_contigs_fa_199 | -
Maltooligosyltrehalose synthase (maltohexaose) | Maltohexaose -> Maltotetraosyltrehalose | cytosol | - | - | -
Maltooligosyltrehalose trehalohydrolase (maltotetraosyltrehalose) | H2O + Maltotetraosyltrehalose -> Maltotetraose + Trehalose | cytosol | - | - | -
Maltooligosyltrehalose synthase (maltotetraose) | Maltotetraose -> Maltosyltrehalose | cytosol | - | - | -
Maltooligosyltrehalose trehalohydrolase (maltosyltrehalose) | H2O + Maltosyltrehalose -> Maltose + Trehalose | cytosol | - | - | -
Maltose trehalose isomerase | Trehalose <-> Maltose | cytosol | 5.4.99.16 | bin2_SPAdes_re_assembly_contigs_fa_109 | -
TREP | Phosphate + Trehalose -> D-Glucose 1-phosphate + D-Glucose | cytosol | - | - | -
2-Oxobutanoate formate lyase | 2-Oxobutanoate + Coenzyme A -> Formate + Propanoyl-CoA | cytosol | 2.3.1.54 | - | -
Propanoyl-CoA: succinate CoA-transferase | Propanoyl-CoA + Succinate -> Propionate (n-C3:0) + Succinyl-CoA | cytosol | 2.8.3.1 | bin2_SPAdes_re_assembly_contigs_fa_161 | -
Propionate kinase | ADP + Propanoyl phosphate <-> ATP + Propionate (n-C3:0) | cytosol | 2.7.2.15 | - | -
3-oxoacid CoA-transferase (Succinyl-CoA: 3-methylbutanoate) | 3-Methylbutanoic acid + Succinyl-CoA <-> Isovaleryl-CoA + Succinate | cytosol | - | - | -
3-Methylbutanoyl-CoA:(acceptor) 2,3-oxidoreductase | Flavin adenine dinucleotide oxidized + Isovaleryl-CoA <-> 3-Methylbut-2-enoyl-CoA + Flavin adenine dinucleotide reduced | cytosol | 1.3.8.4, 1.3.8.7, 1.3.99.10 | - | -
Phosphate acetyltransferase | Phosphate + Propanoyl-CoA -> Coenzyme A + Propanoyl phosphate | cytosol | 2.3.1.222, 2.3.1.8 | bin2_SPAdes_re_assembly_contigs_fa_94 | -
Propanediol dehydratase | (S)-Propane-1,2-diol -> H2O + Propanal | cytosol | 4.2.1.28 | - | -
Aldehyde dehydrogenase (propanal, NADP) | H2O + Nicotinamide adenine dinucleotide phosphate + Propanal -> 2 H+ + Nicotinamide adenine dinucleotide phosphate - reduced + Propionate (n-C3:0) | cytosol | - | bin2_SPAdes_re_assembly_contigs_fa_201 or bin2_SPAdes_re_assembly_contigs_fa_216 | -
Tagaturonate reductase | D-Altronate + Nicotinamide adenine dinucleotide <-> H+ + Nicotinamide adenine dinucleotide - reduced + D-Tagaturonate | cytosol | 1.1.1.58 | - | -
Alpha,alpha-trehalose-phosphate synthase (UDP-forming) | D-Glucose 6-phosphate + UDPglucose -> H+ + Alpha,alpha'-Trehalose 6-phosphate + UDP | cytosol | 2.4.1.15 | bin2_SPAdes_re_assembly_contigs_fa_126 | -
Alpha,alpha-trehalase (periplasm) | H2O + Trehalose -> 2 D-Glucose | periplasm | 3.2.1.28 | - | -
Acyl-CoA dehydrogenase (pentanoyl-CoA) | Flavin adenine dinucleotide oxidized + Pentanoyl-CoA <-> Flavin adenine dinucleotide reduced + Pent-2-enoyl-CoA | cytosol | - | bin2_SPAdes_re_assembly_contigs_fa_99 | -

Genes: bin2_SPAdes_re_assembly_contigs_fa_33, bin2_SPAdes_re_assembly_contigs_fa_216, bin2_SPAdes_re_assembly_contigs_fa_151, bin2_SPAdes_re_assembly_contigs_fa_201, bin2_SPAdes_re_assembly_contigs_fa_67, bin2_SPAdes_re_assembly_contigs_fa_169, bin2_SPAdes_re_assembly_contigs_fa_160, bin2_SPAdes_re_assembly_contigs_fa_223, bin2_SPAdes_re_assembly_contigs_fa_159, bin2_SPAdes_re_assembly_contigs_fa_29, bin2_SPAdes_re_assembly_contigs_fa_46, bin2_SPAdes_re_assembly_contigs_fa_172, bin2_SPAdes_re_assembly_contigs_fa_189, bin2_SPAdes_re_assembly_contigs_fa_199, bin2_SPAdes_re_assembly_contigs_fa_109, bin2_SPAdes_re_assembly_contigs_fa_205, bin2_SPAdes_re_assembly_contigs_fa_161, bin2_SPAdes_re_assembly_contigs_fa_94, bin2_SPAdes_re_assembly_contigs_fa_126, bin2_SPAdes_re_assembly_contigs_fa_99